Selenocompound metabolism in Mycobacterium colombiense CECT 3035
Subsystem of 1041522.3 (emmamglass/ProbioticsAndWomensHealth), a genome-scale metabolic model of Mycobacterium colombiense CECT 3035. It holds 10 reactions and 34 genes.
The model file names no subsystems; reactions are grouped by the subsystem or pathway that their identifiers have in BiGG, VMH, KEGG or MetaCyc, so a group may be only a fragment of its pathway.
Identifiers like azz:DEW08_13305 are KEGG genes, often of other species, which seem to stand in for this genome's matching genes.

1. ATP:selenate adenylyltransferase (rxn23129_c), EC 2.7.7.4
   Selenate + ATP <=> PPi + Adenylylselenate  (cytosol)
   Genes: azz:DEW08_13305 or mee:DA075_27050 or nio:NITINOP_1277 or gak:X907_0578 or mav:MAV_1437 or mno:Mnod_1799 or mit:OCO_15350 or brk:CWS35_01960 or dex:HWD60_19045 or nmv:NITMOv2_0338 or bgq:X265_12890 or mmal:CKJ54_05990

2. Hydrogen selenide:NADP+ oxidoreductase (rxn32752_c), EC 1.8.1.-, 1.8.1.9
   3 NADPH + 4 H+ + Selenite <=> 3 H2O + 3 NADP + Selenide  (cytosol)
   Genes: scb:SCAB_84661 or nja:NSJP_3239 or nad:NCTC11293_04798 or myn:MyAD_13165 or cyj:Cyan7822_1813 or mmal:CKJ54_24630 or mid:MIP_03010 or mchi:AN480_22435 or mid:MIP_04677

3. Selenide,Water Dikinase (rxn27531_c), EC 2.7.9.3
   H2O + ATP + Selenide <=> Selenophosphate + Phosphate + AMP + H+  (cytosol)
   Genes: spot:G6548_02460 or let:O77CONTIG1_03744 or mav:MAV_0420 or tni:TVNIR_2414 or php:PhaeoP97_01217

4. Selenocysteine synthase (rxn35492_c), EC 2.9.1.1
   L-Seryl-tRNA(Sec) + Selenophosphate <=> L-Selenocysteinyl-tRNA(Sec) + Phosphate + 2 H+  (cytosol)
   Genes: mav:MAV_0418

5. methaneselenol:NADP+ oxidoreductase (rxn16213_c), EC 1.8.1.9
   Methylselenic acid + 2 NADPH + 3 H+ <=> Methaneselenol + 2 H2O + 2 NADP  (cytosol)
   Genes: scb:SCAB_84661 or nja:NSJP_3239 or nad:NCTC11293_04798 or myn:MyAD_13165 or cyj:Cyan7822_1813 or mmal:CKJ54_24630 or mid:MIP_03010 or mchi:AN480_22435 or mid:MIP_04677

6. Se-methyl-L-selenocysteine methaneselenol-lyase (deaminating; pyruvate-forming) (rxn16207_c), EC 4.4.1.16
   H2O + Se-Methylselenocysteine <=> NH3 + Pyruvate + Methaneselenol  (cytosol)
   Genes: mia:OCU_36940

7. Selenocystathionine L-homocysteine-lyase (deaminating) (rxn03379_c), EC 4.4.1.8
   Selenocystathionine + H2O <=> Selenohomocysteine + NH3 + Pyruvate  (cytosol)
   Genes: tta:Theth_1508 or mmal:CKJ54_09235

8. 5-methyltetrahydropteroyltri-L-glutamate:L-selenohomocysteine Se-methyltransferase (rxn16206_c), EC 2.1.1.13, 2.1.1.14
   5-Methyltetrahydropteroyltri-L-glutamate + Selenohomocysteine <=> Tetrahydropteroyltri-L-glutamate + Selenomethionine  (cytosol)
   Genes: mit:OCO_23810 or daa:AKL17_2636 or mfj:MFLOJ_47800

9. Selenomethionine methanethiol-lyase (deaminating) (rxn03263_c), EC 4.4.1.1, 4.4.1.11
   Selenomethionine + H2O <=> Methaneselenol + NH3 + 2-Oxobutyrate  (cytosol)
   Genes: mia:OCU_36940

10. O-phosphorylhomoserine phosphate-lyase (adding selenocysteine) (rxn31264_c), EC 2.5.1.48
   O-Phosphorylhomoserine + Selenocysteine <=> Phosphate + Selenocystathionine  (cytosol)
   Genes: mmm:W7S_05425